A KEGG organism pathway
Organism: Halomonas sp. XH26 (Prokaryotes > Bacteria > other Gammaproteobacteria > Halomonas)
Projected from a reference pathway through KEGG orthologs, so not all of it need apply to this organism.
Only part of this genome's gene assignments is listed here.

Reactions
* D-Ribulose 5-phosphate <=> D-Xylulose 5-phosphate (R01529, EC 5.1.3.1). Catalysed by ribulose-phosphate 3-epimerase: rpe (J4377_05865).

The pathway described above: Pentose and glucuronate interconversions - Halomonas sp. XH26
KEGG pathway haxh00040
Class: Metabolism > Carbohydrate metabolism
